One subsystem of AGORA2 Escherichia coli P0304777 9, a genome-scale metabolic model of Escherichia coli P0304777 9, version 2.01: 36 reactions and 22 genes.

1. Ethanolamine ammonia-lyase, EC 4.3.1.7
   Ethanolamine → Acetaldehyde + Ammonium  (cytosol)
   Genes: ECP03047779_RS12975 or ECP03047779_RS12970

2. glucosamine-1-phosphate N-acetyltransferase, EC 2.3.1.157
   Acetyl-CoA + D-Glucosamine 1-phosphate → N-Acetyl-D-glucosamine 1-phosphate + CoA + H+  (cytosol)
   Genes: 1116170.3.3936_5_4.peg

3. glutamine synthetase (uaaAgld), EC 6.3.1.2
   ATP + Ammonium + Undecaprenyl-diphospho-N-acetylmuramoyl-(N-acetylglucosamine)-L-alanyl-D-glutamyl-L-lysyl-D-alanyl-D-alanine → ADP + H+ + phosphate + Undecaprenyl-diphospho-N-acetylmuramoyl-(N-acetylglucosamine)-L-alanyl-D-glutaminyl-L-lysyl-D-alanyl-D-alanine  (cytosol)
   Genes: ECP03047779_RS20655

4. 3-hydroxybutyryl-CoA dehydrogenase, EC 1.1.1.157
   3-hydroxyadipyl-CoA + NAD+ → 2 H+ + NADH + 3-Oxoadipyl-CoA  (cytosol)

5. Hexadecanoyl(palmitoyl)-glycerol-3-phosphate O-acyltransferase
   Glycerol 3-phosphate + fa6coa,Iso-C16:0 CoA Isohexadecanoyl-CoA ⇌ 1-hexadecanoyl-sn-glycerol 3-phosphate + CoA  (cytosol)
   Genes: ECP03047779_RS21690 or (ECP03047779_RS16420 and ECP03047779_RS06005)

6. phosphoglucosamine mutase, EC 5.4.2.10
   D-Glucosamine 1-phosphate ⇌ D-Glucosamine 6-phosphate  (cytosol)
   Genes: 1116170.3.3351_3.peg

7. Stearoyl-glycerol-3-phosphate O-acyltransferase
   Glycerol 3-phosphate + Stearoyl-CoA (n-C18:0CoA) → 1-octadecanoyl-sn-glycerol 3-phosphate + CoA  (cytosol)
   Genes: ECP03047779_RS21690 or (ECP03047779_RS16420 and ECP03047779_RS06005)

8. Tetradecanoyl-CoA(myristoyl)-glycerol-3-phosphate O-acyltransferase
   Glycerol 3-phosphate + Tetradecanoyl-CoA (n-C14:0CoA) ⇌ 1-tetradecanoyl-sn-glycerol 3-phosphate + CoA  (cytosol)
   Genes: ECP03047779_RS21690 or (ECP03047779_RS06005 and ECP03047779_RS16420)

9. dTDP-4-amino-4,6-dideoxy-D-glucose transaminase, EC 2.6.1.59
   dTDP-4-dehydro-6-deoxy-alpha-D-glucose(2-) + L-glutamate → 2-Oxoglutarate + dTDP-4-amino-4,6-dideoxy-D-galactose  (cytosol)
   Genes: ECP03047779_RS20265

10. dTDP-4-amino-4,6-dideoxy-D-glucose acetyltransferase, EC 2.3.1.210
   Acetyl-CoA + dTDP-4-amino-4,6-dideoxy-D-galactose → CoA + dTDP-4-acetamido-4,6-dideoxy-D-galactose + H+  (cytosol)
   Genes: ECP03047779_RS20260

11. DTDP-4-Dehydrorhamnose 3, 5-Epimerase, EC 5.1.3.13
   dTDP-4-dehydro-6-deoxy-alpha-D-glucose(2-) → dTDP-4-dehydro-6-deoxy-L-mannose(2-)  (cytosol)

12. myristoyl-lipoteichoic acid synthesis (n=24), linked, N-acetylglucosamine substituted, EC 2.7.8.-
   Myristoyllipoteichoic acid (n=24), linked, unsubstituted + 24 UDP-N-acetyl-alpha-D-glucosamine(2-) ⇌ 24 H+ + Myristoyllipoteichoic acid (n=24), linked, N-acetyl-D-glucosamine + 24 UDP  (cytosol)
   Genes: ECP03047779_RS20230

13. palmitoyl-lipoteichoic acid synthesis (n=24), linked, N-acetylglucosamine substituted, EC 2.7.8.-
   Palmitoyllipoteichoic acid (n=24), linked, unsubstituted + 24 UDP-N-acetyl-alpha-D-glucosamine(2-) ⇌ 24 H+ + Palmitoyllipoteichoic acid (n=24), linked, N-acetyl-D-glucosamine + 24 UDP  (cytosol)
   Genes: ECP03047779_RS20230

14. stearoyl-lipoteichoic acid synthesis (n=24), linked, N-acetylglucosamine substituted, EC 2.7.8.-
   Stearoyllipoteichoic acid (n=24), linked, unsubstituted + 24 UDP-N-acetyl-alpha-D-glucosamine(2-) ⇌ 24 H+ + Stearoyllipoteichoic acid (n=24), linked, N-acetyl-D-glucosamine + 24 UDP  (cytosol)
   Genes: ECP03047779_RS20230

15. anteisopentadecanoyl-lipoteichoic acid synthesis (n=24), linked, N-acetylglucosamine substituted, EC 2.7.8.-
   Anteisopentadecanoyllipoteichoic acid (n=24), linked, unsubstituted + 24 UDP-N-acetyl-alpha-D-glucosamine(2-) ⇌ Anteisopentadecanoyllipoteichoic acid (n=24), linked, N-acetyl-D-glucosamine + 24 H+ + 24 UDP  (cytosol)
   Genes: ECP03047779_RS20230

16. anteisoheptadecanoyl-lipoteichoic acid synthesis (n=24), linked, N-acetylglucosamine substituted, EC 2.7.8.-
   Anteisoheptadecanoyllipoteichoic acid (n=24), linked, unsubstituted + 24 UDP-N-acetyl-alpha-D-glucosamine(2-) ⇌ Anteisoheptadecanoyllipoteichoic acid (n=24), linked, N-acetyl-D-glucosamine + 24 H+ + 24 UDP  (cytosol)
   Genes: ECP03047779_RS20230

17. isotetradecanoyl-lipoteichoic acid synthesis (n=24), linked, N-acetylglucosamine substituted, EC 2.7.8.-
   Isotetradecanoyllipoteichoic acid (n=24), linked, unsubstituted + 24 UDP-N-acetyl-alpha-D-glucosamine(2-) ⇌ 24 H+ + Isotetradecanoyllipoteichoic acid (n=24), linked, N-acetyl-D-glucosamine + 24 UDP  (cytosol)
   Genes: ECP03047779_RS20230

18. isopentadecanoyl-lipoteichoic acid synthesis (n=24), linked, N-acetylglucosamine substituted, EC 2.7.8.-
   Isopentadecanoyllipoteichoic acid (n=24), linked, unsubstituted + 24 UDP-N-acetyl-alpha-D-glucosamine(2-) ⇌ 24 H+ + Isopentadecanoyllipoteichoic acid (n=24), linked, N-acetyl-D-glucosamine + 24 UDP  (cytosol)
   Genes: ECP03047779_RS20230

19. isohexadecanoyl-lipoteichoic acid synthesis (n=24), linked, N-acetylglucosamine substituted, EC 2.7.8.-
   Isohexadecanoyllipoteichoic acid (n=24), linked, unsubstituted + 24 UDP-N-acetyl-alpha-D-glucosamine(2-) ⇌ 24 H+ + Isohexadecanoyllipoteichoic acid (n=24), linked, N-acetyl-D-glucosamine + 24 UDP  (cytosol)
   Genes: ECP03047779_RS20230

20. isoheptadecanoyl-lipoteichoic acid synthesis (n=24), linked, N-acetylglucosamine substituted, EC 2.7.8.-
   Isoheptadecanoyllipoteichoic acid (n=24), linked, unsubstituted + 24 UDP-N-acetyl-alpha-D-glucosamine(2-) ⇌ 24 H+ + Isoheptadecanoyllipoteichoic acid (n=24), linked, N-acetyl-D-glucosamine + 24 UDP  (cytosol)
   Genes: ECP03047779_RS20230

21. UDP-N-acetylenolpyruvoylglucosamine reductase, EC 1.1.1.158
   H+ + NADPH + UDP-N-acetyl-3-O-(1-carboxyvinyl)-D-glucosamine → NADP+ + UDP-N-acetylmuramate  (cytosol)
   Genes: ECP03047779_RS21260

22. UDP-N-acetylmuramoyl-L-alanine synthetase, EC 6.3.2.8
   L-alanine + ATP + UDP-N-acetylmuramate → ADP + H+ + phosphate + UDP-N-acetylmuramoyl-L-alanine  (cytosol)
   Genes: ECP03047779_RS00435

23. UDP-N-acetylmuramoyl-L-alanyl-D-glutamate synthetase, EC 6.3.2.9
   ATP + D-Glutamate + UDP-N-acetylmuramoyl-L-alanine → ADP + H+ + phosphate + UDP-N-acetylmuramoyl-L-alanyl-D-glutamate  (cytosol)
   Genes: ECP03047779_RS00420

24. UDP-N-acetylmuramoyl-L-alanyl-D-glutamyl-meso-2,6-diaminopimelate synthetase, EC 6.3.2.13
   meso-2,6-Diaminoheptanedioate + ATP + UDP-N-acetylmuramoyl-L-alanyl-D-glutamate → ADP + H+ + phosphate + UDP-N-acetylmuramoyl-L-alanyl-D-gamma-glutamyl-meso-2,6-diaminopimelate  (cytosol)
   Genes: ECP03047779_RS00405

25. UDP-N-acetylmuramoyl-L-alanyl-D-glutamyl-meso-2,6-diaminopimeloyl-D-alanyl-D-alanine synthetase, EC 6.3.2.15
   D-Alanyl-D-alanine + ATP + UDP-N-acetylmuramoyl-L-alanyl-D-gamma-glutamyl-meso-2,6-diaminopimelate → ADP + H+ + phosphate + UDP-N-acetylmuramoyl-L-alanyl-D-glutamyl-meso-2,6-diaminopimeloyl-D-alanyl-D-alanine  (cytosol)

26. phospho-N-acetylmuramoyl-pentapeptide-transferase (meso-2,6-diaminopimelate), EC 2.7.8.13
   Undecaprenyl phosphate + UDP-N-acetylmuramoyl-L-alanyl-D-glutamyl-meso-2,6-diaminopimeloyl-D-alanyl-D-alanine → Undecaprenyl-diphospho-N-acetylmuramoyl-L-alanyl-D-glutamyl-meso-2,6-diaminopimeloyl-D-alanyl-D-alanine + UMP  (cytosol)
   Genes: ECP03047779_RS00415

27. UDP-N-acetylglucosamine-N-acetylmuramyl-(pentapeptide)pyrophosphoryl-undecaprenol N-acetylglucosamine transferase, EC 2.4.1.227
   UDP-N-acetyl-alpha-D-glucosamine(2-) + Undecaprenyl-diphospho-N-acetylmuramoyl-L-alanyl-D-glutamyl-meso-2,6-diaminopimeloyl-D-alanyl-D-alanine → H+ + Undecaprenyl-diphospho-N-acetylmuramoyl-(N-acetylglucosamine)-L-ala-D-glu-meso-2,6-diaminopimeloyl-D-ala-D-ala + UDP  (cytosol)
   Genes: ECP03047779_RS00430

28. glutamine synthetase (uaagmda), EC 6.3.1.2
   ATP + Ammonium + Undecaprenyl-diphospho-N-acetylmuramoyl-(N-acetylglucosamine)-L-ala-D-glu-meso-2,6-diaminopimeloyl-D-ala-D-ala → ADP + H+ + phosphate + Undecaprenyl-diphospho-N-acetylmuramoyl-(N-acetylglucosamine)-L-alanyl-D-glutaminyl-meso-2,6-diaminopimeloyl-D-alanyl-D-alanine  (cytosol)
   Genes: ECP03047779_RS20655

29. Peptidoglycan subunit synthesis
   Peptidoglycan polymer (n-1 subunits) + H+ + Undecaprenyl-diphospho-N-acetylmuramoyl-(N-acetylglucosamine)-L-ala-D-glu-meso-2,6-diaminopimeloyl-D-ala-D-ala → Peptidoglycan polymer (n subunits) + CO2 + Undecaprenyl diphosphate  (cytosol)
   Genes: ECP03047779_RS00745 or ECP03047779_RS17870

30. undecaprenyl-diphosphatase, EC 3.6.1.27
   H2O + Undecaprenyl diphosphate → H+ + phosphate + Undecaprenyl phosphate  (cytosol)
   Genes: ECP03047779_RS16410

31. UDP-N-acetylglucosamine:undecaprenylphosphate N-acetylglucosamine -1-phosphate transferase, EC 2.7.8.33
   UDP-N-acetyl-alpha-D-glucosamine(2-) + Undecaprenyl phosphate → UMP + Undecaprenyl diphospho N-acetyl-glucosamine  (cytosol)
   Genes: ECP03047779_RS20230

32. phospho-N-acetylmuramoyl-pentapeptide-transferase (gamma-glutamate), EC 2.7.8.13
   UDP-N-acetylmuramoyl-L-alanyl-gamma-D-glutamyl-L-lysyl-D-alanyl-D-alanine + Undecaprenyl phosphate → Undecaprenyl-diphospho-N-acetylmuramoyl-L-alanyl-gamma-D-glutamyl-L-lysyl-D-alanyl-D-alanine + UMP  (cytosol)
   Genes: ECP03047779_RS00415

33. UDP-N-acetylglucosamine-N-acetylmuramyl-(pentapeptide)pyrophosphoryl-undecaprenol N-acetylglucosamine transferase, EC 2.4.1.227
   Undecaprenyl-diphospho-N-acetylmuramoyl-L-alanyl-gamma-D-glutamyl-L-lysyl-D-alanyl-D-alanine + UDP-N-acetyl-alpha-D-glucosamine(2-) → H+ + Undecaprenyl-diphospho-N-acetylmuramoyl-(N-acetylglucosamine)-L-alanyl-gamma-D-glutamyl-L-lysyl-D-alanyl-D-alanine + UDP  (cytosol)
   Genes: ECP03047779_RS00430

34. glutamine synthetase (uaaGgla), EC 6.3.1.2
   ATP + Ammonium + Undecaprenyl-diphospho-N-acetylmuramoyl-(N-acetylglucosamine)-L-alanyl-gamma-D-glutamyl-L-lysyl-D-alanyl-D-alanine → ADP + H+ + phosphate + Undecaprenyl-diphospho-N-acetylmuramoyl-(N-acetylglucosamine)-L-alanyl-D-isoglutaminyl-L-lysyl-D-alanyl-D-alanine  (cytosol)
   Genes: ECP03047779_RS20655

35. Undecaprenyl diphosphate synthase, EC 2.5.1.31
   Farnesyl diphosphate + 8 Isopentenyl diphosphate → 8 Diphosphate + Undecaprenyl diphosphate  (cytosol)
   Genes: ECP03047779_RS00860

36. URFGTT, EC 2.1.1.-
   2-Octaprenyl-6-methoxy-1,4-benzoquinone + S-Adenosyl-L-methionine → 2-Octaprenyl-3-methyl-6-methoxy-1,4-benzoquinone + S-Adenosyl-L-homocysteine + H+  (cytosol)
   Genes: 1116170.3.4029_13.peg

Genes: ECP03047779_RS20230, ECP03047779_RS12975, ECP03047779_RS12970, 1116170.3.3936_5_4.peg, ECP03047779_RS20655, ECP03047779_RS21690, ECP03047779_RS16420, ECP03047779_RS06005, ECP03047779_RS00415, ECP03047779_RS00745, ECP03047779_RS17870, 1116170.3.3351_3.peg, ECP03047779_RS20260, ECP03047779_RS20265, ECP03047779_RS00405, ECP03047779_RS00430, ECP03047779_RS00420, ECP03047779_RS00435, ECP03047779_RS21260, ECP03047779_RS16410, ECP03047779_RS00860, 1116170.3.4029_13.peg

Subsystem: Cell wall biosynthesis